Starch and Sucrose Metabolism (SMP0447756)

Organism: Fusobacterium ulcerans ATCC 49185
Category: Metabolite Pathway / Metabolic
Propagated by homology from SMP0000958

Description
The metabolism of starch and sucrose begins with D-fructose interacting with a D-glucose in a reversible reaction through a maltodextrin glucosidase resulting in a water molecule and a sucrose. D-fructose is phosphorylated through an ATP driven fructokinase resulting in the release of an ADP, a hydrogen ion and a Beta-D-fructofuranose 6-phosphate. This compound can also be introduced into the cytoplasm through either a mannose PTS permease or a hexose-6-phosphate:phosphate antiporter. The Beta-D-fructofuranose 6-phosphate is isomerized through a phosphoglucose isomerase resulting in a Beta-D-glucose 6-phosphate. This compound can also be incorporated by glucose PTS permease or a hexose-6-phosphate:phosphate antiporter. The beta-D-glucose 6 phosphate can also be produced by a D-glucose being phosphorylated by an ATP-driven glucokinase resulting in a ADP, a hydrogen ion and a Beta-D-glucose 6 phosphate. The beta-D-glucose can produce alpha-D-glucose-1-phosphate by two methods: 1.-Beta-D-glucose is isomerized into an alpha-D-Glucose 6-phosphate and then interacts in a reversible reaction through a phosphoglucomutase-1 resulting in a alpha-D-glucose-1-phosphate. 2.-Beta-D-glucose interacts with a putative beta-phosphoglucomutase resulting in a Beta-D-glucose 1-phosphate. Beta-D-glucose 1-phosphate can be incorporated into the cytoplasm through a glucose PTS permease. This compound is then isomerized into a Alpha-D-glucose-1-phosphate The beta-D-glucose can cycle back into a D-fructose by first interacting with D-fructose in a reversible reaction through a Polypeptide: predicted glucosyltransferase resulting in the release of a phosphate and a sucrose. The sucrose then interacts in a reversible reaction with a water molecule through a maltodextrin glucosidase resulting in a D-glucose and a D-fructose. Alpha-D-glucose-1-phosphate can produce glycogen in by two different sets of reactions: 1.-Alpha-D-glucose-1-phosphate interacts with a hydrogen ion and an ATP through a glucose-1-phosphate adenylyltransferase resulting in a pyrophosphate and an ADP-glucose. The ADP-glucose then interacts with an amylose through a glycogen synthase resulting in the release of an ADP and an Amylose. The amylose then interacts with 1,4-α-glucan branching enzyme resulting in glycogen 2.- Alpha-D-glucose-1-phosphate interacts with amylose through a maltodextrin phosphorylase resulting in a phosphate and a glycogen. Alpha-D-glucose-1-phosphate can also interacts with UDP-galactose through a galactose-1-phosphate uridylyltransferase resulting in a galactose 1-phosphate and a Uridine diphosphate glucose. The UDP-glucose then interacts with an alpha-D-glucose 6-phosphate through a trehalose-6-phosphate synthase resulting in a uridine 5'-diphosphate, a hydrogen ion and a Trehalose 6- phosphate. The latter compound can also be incorporated into the cytoplasm through a trehalose PTS permease. Trehalose interacts with a water molecule through a trehalose-6-phosphate phosphatase resulting in the release of a phosphate and an alpha,alpha-trehalose.The alpha,alpha-trehalose can also be obtained from glycogen being metabolized through a glycogen debranching enzyme resulting in a the alpha, alpha-trehalose. This compound ca then be hydrated through a cytoplasmic trehalase resulting in the release of an alpha-D-glucose and a beta-d-glucose. Alpha-D-glucose-1-phosphate can be metabolized to produce dTDP-Beta-L-rhamnose. This happens by Alpha-D-glucose-1-phosphate reacting with a dTTP and a hydrogen ion through a dTDP-glucose pyrophosphorylase resulting in the release of a pyrophosphate and a dTDP-alpha-D-glucose. This coumpound in turn reacts with a dTDP-glucose 4,6-dehydratase resulting in the release of a water molecule and a dTDP-4-dehydro-6-deoxy-alpha-D-glucopyranose. The latter compound reacts with a dTDP-4-dehydrorhamnose 3,5-epimerase resulting in the release of a dTDP-4-dehydro-beta-L-rhamnose. This compound in turn gets metabolized by a NADPH dependent dTDP-4-dehydrorhamnose reductase resulting in a release of a NADP and a dTDP-beta-L-rhamnose Glycogen is then metabolized by reacting with a phosphate through a glycogen phosphorylase resulting in a alpha-D-glucose-1-phosphate and a dextrin. The dextrin is then hydrated through a glycogen phosphorylase-limit dextrin α-1,6-glucohydrolase resulting in the release of a debranched limit dextrin and a maltotetraose. This compound can also be incorporated into the cytoplasm through a maltose ABC transporter. The maltotetraose interacts with a phosphate through a maltodextrin phosphorylase releasing a alpha-D-glucose-1-phosphate and a maltotriose. The maltotriose can also be incorporated through a maltose ABC transporter. The maltotriose can then interact with water through a maltodextrin glucosidase resulting in a D-glucose and a D-maltose. D-maltose can also be incorporated through a maltose ABC transporter The D-maltose can then interact with a maltotriose through a amylomaltase resulting in a maltotetraose and a D-glucose. The D-glucose is then phosphorylated through an ATP driven glucokinase resulting in a hydrogen ion, an ADP and a Beta-D-glucose 6-phosphate